Two-component system - Psychrobacter sp. SC65A.3
KEGG pathway psye02020
Organism: Psychrobacter sp. SC65A.3 (Prokaryotes > Bacteria > other Gammaproteobacteria > Psychrobacter)
Projected from a reference pathway through KEGG orthologs, so not all of it need apply to this organism.
Only part of this genome's gene assignments is listed here.
Class: Environmental Information Processing > Signal transduction

## Genes
glnD (SC65A3_02104): [protein-PII] uridylyltransferase [K00990; EC 2.7.7.59]
ampC (SC65A3_00758): beta-lactamase class C [K01467; EC 3.5.2.6]
phoP (SC65A3_00420): twitching motility two-component system response regulator PilG [K02657]
rpoN (SC65A3_02329): RNA polymerase sigma-54 factor [K03092]
